# Biosynthesis of secondary metabolites - Brasilonema sennae
KEGG pathway bsen01110
Organism: Brasilonema sennae (Prokaryotes > Bacteria > Cyanobacteriota > Brasilonema)
Projected from a reference pathway through KEGG orthologs, so not all of it need apply to this organism.
Only part of this genome's gene assignments is listed here.
Class: Pathway map

[Ornithine-ammonia cycle (module M00978, complete in this genome)]
1. Ammonia <=> L-Glutamine. ATP + L-Glutamate + Ammonia <=> ADP + Orthophosphate + L-Glutamine (R00253, EC 6.3.1.2). Catalysed by glutamine synthetase: glnA (DP114_25980).
2. L-Glutamine <=> Carbamoyl phosphate. 2 ATP + L-Glutamine + HCO3- + H2O <=> 2 ADP + Orthophosphate + L-Glutamate + Carbamoyl phosphate (R00575, EC 6.3.5.5). Catalysed by carbamoyl-phosphate synthase large subunit: carB (DP114_07710).
3. Carbamoyl phosphate <=> L-Citrulline. Carbamoyl phosphate + L-Ornithine <=> Orthophosphate + L-Citrulline (R01398, EC 2.1.3.3). Catalysed by ornithine carbamoyltransferase: argF (DP114_30850).
4. L-Citrulline <=> N-(L-Arginino)succinate. Reaction R01954.
5. N-(L-Arginino)succinate <=> L-Arginine. N-(L-Arginino)succinate <=> Fumarate + L-Arginine (R01086, EC 4.3.2.1). Catalysed by argininosuccinate lyase: argH (DP114_29410).
6. L-Arginine <=> CO2 + Ammonia. Reaction R13308.

[Leucine biosynthesis, 2-oxoisovalerate => 2-oxoisocaproate (module M00432, complete in this genome)]
1. 3-Methyl-2-oxobutanoic acid + Acetyl-CoA <=> alpha-Isopropylmalate. alpha-Isopropylmalate + CoA <=> Acetyl-CoA + 3-Methyl-2-oxobutanoic acid + H2O (R01213, EC 2.3.3.13). Catalysed by 2-isopropylmalate synthase: DP114_21845.
2. alpha-Isopropylmalate <=> (2R,3S)-3-Isopropylmalate. Reaction R03968 then R04001.
3. (2R,3S)-3-Isopropylmalate => 4-Methyl-2-oxopentanoate. (2R,3S)-3-Isopropylmalate + NAD+ <=> (2S)-2-Isopropyl-3-oxosuccinate + NADH + H+ (R04426, EC 1.1.1.85). Catalysed by 3-isopropylmalate dehydrogenase: leuB (DP114_15475). Then: 4-Methyl-2-oxopentanoate + CO2 <=> (2S)-2-Isopropyl-3-oxosuccinate (R01652). Non-enzymatic.

[dTDP-L-Rha biosynthesis, Glc-1P => dTDP-L-Rha (module M00793, complete in this genome)]
1. D-Glucose 1-phosphate <=> dTDP-glucose. Reaction R02328.
2. dTDP-glucose <=> dTDP-4-oxo-6-deoxy-D-glucose. dTDP-glucose <=> dTDP-4-oxo-6-deoxy-D-glucose + H2O (R06513, EC 4.2.1.46). Catalysed by dTDP-glucose 4,6-dehydratase: rfbB (DP114_05170), rfbB (DP114_16640).
3. dTDP-4-oxo-6-deoxy-D-glucose <=> dTDP-4-dehydro-beta-L-rhamnose (R06514, EC 5.1.3.13). Catalysed by dTDP-4-dehydrorhamnose 3,5-epimerase: rfbC (DP114_09075), rfbC (DP114_16650).
4. dTDP-4-dehydro-beta-L-rhamnose <=> dTDP-L-rhamnose. Reaction R02777.

[Shikimate pathway, phosphoenolpyruvate + erythrose-4P => chorismate (module M00022, partly present)]
1. Phosphoenolpyruvate + D-Erythrose 4-phosphate <=> 2-Dehydro-3-deoxy-D-arabino-heptonate 7-phosphate. Phosphoenolpyruvate + D-Erythrose 4-phosphate + H2O <=> 2-Dehydro-3-deoxy-D-arabino-heptonate 7-phosphate + Orthophosphate (R01826, EC 2.5.1.54). Catalysed by 3-deoxy-7-phosphoheptulonate synthase: aroF (DP114_02865), aroF (DP114_09225), aroF (DP114_13170), aroF (DP114_14625).
2. 2-Dehydro-3-deoxy-D-arabino-heptonate 7-phosphate <=> 3-Dehydroquinate. 2-Dehydro-3-deoxy-D-arabino-heptonate 7-phosphate <=> 3-Dehydroquinate + Orthophosphate (R03083, EC 4.2.3.4). Catalysed by 3-dehydroquinate synthase: DP114_23095.
3. 3-Dehydroquinate <=> 3-Dehydroshikimate. 3-Dehydroquinate <=> 3-Dehydroshikimate + H2O (R03084, EC 4.2.1.10). Catalysed by 3-dehydroquinate dehydratase II: aroQ (DP114_04085).
4. 3-Dehydroshikimate <=> Shikimate. Reaction R02413.
5. Shikimate <=> Shikimate 3-phosphate. ATP + Shikimate <=> ADP + Shikimate 3-phosphate (R02412, EC 2.7.1.71). Catalysed by shikimate kinase: DP114_04510.
6. Shikimate 3-phosphate <=> 5-O-(1-Carboxyvinyl)-3-phosphoshikimate. Phosphoenolpyruvate + Shikimate 3-phosphate <=> Orthophosphate + 5-O-(1-Carboxyvinyl)-3-phosphoshikimate (R03460, EC 2.5.1.19). Catalysed by 3-phosphoshikimate 1-carboxyvinyltransferase: aroA (DP114_29300).
7. 5-O-(1-Carboxyvinyl)-3-phosphoshikimate <=> Chorismate. Reaction R01714.

[Further reactions]
gamma-Tocopherol <=> alpha-Tocopherol. S-Adenosyl-L-methionine + gamma-Tocopherol <=> S-Adenosyl-L-homocysteine + alpha-Tocopherol (R07236, EC 2.1.1.95). Catalysed by tocopherol O-methyltransferase: DP114_06380.
delta-Tocopherol <=> beta-Tocopherol. delta-Tocopherol + S-Adenosyl-L-methionine <=> beta-Tocopherol + S-Adenosyl-L-homocysteine (R07504, EC 2.1.1.95). Catalysed by tocopherol O-methyltransferase: DP114_06380.
gamma-Tocotrienol <=> alpha-Tocotrienol. S-Adenosyl-L-methionine + gamma-Tocotrienol <=> S-Adenosyl-L-homocysteine + alpha-Tocotrienol (R10491, EC 2.1.1.95). Catalysed by tocopherol O-methyltransferase: DP114_06380.
delta-Tocotrienol <=> beta-Tocotrienol. S-Adenosyl-L-methionine + delta-Tocotrienol <=> S-Adenosyl-L-homocysteine + beta-Tocotrienol (R10492, EC 2.1.1.95). Catalysed by tocopherol O-methyltransferase: DP114_06380.
15-cis-Phytoene <=> 15,9'-dicis-Phytofluene. 15-cis-Phytoene + Plastoquinone <=> 15,9'-dicis-Phytofluene + Plastoquinol (R09653, EC 1.3.5.5). Catalysed by 15-cis-phytoene desaturase: pds (DP114_24215).
15,9'-dicis-Phytofluene <=> 9,15,9'-tricis-zeta-Carotene. 15,9'-dicis-Phytofluene + Plastoquinone <=> 9,15,9'-tricis-zeta-Carotene + Plastoquinol (R09654, EC 1.3.5.5). Catalysed by 15-cis-phytoene desaturase: pds.
9,9'-dicis-zeta-Carotene <=> 7,9,9'-tricis-Neurosporene. 9,9'-dicis-zeta-Carotene + Quinone <=> 7,9,9'-tricis-Neurosporene + Hydroquinone (R09656, EC 1.3.5.6). Catalysed by zeta-carotene desaturase: zds (DP114_10240).
7,9,9'-tricis-Neurosporene <=> 7,9,7',9'-tetracis-Lycopene. 7,9,9'-tricis-Neurosporene + Quinone <=> 7,9,7',9'-tetracis-Lycopene + Hydroquinone (R09658, EC 1.3.5.6). Catalysed by zeta-carotene desaturase: zds.
7,9,7',9'-tetracis-Lycopene <=> Lycopene (R07512, EC 5.2.1.13). Catalysed by prolycopene isomerase: crtH (DP114_15710).
all-trans-Phytofluene <=> all-trans-zeta-Carotene. all-trans-Phytofluene + Acceptor <=> all-trans-zeta-Carotene + Reduced acceptor (R04787, EC 1.3.5.5). Catalysed by 15-cis-phytoene desaturase: pds.
all-trans-zeta-Carotene <=> all-trans-Neurosporene. all-trans-zeta-Carotene + Reduced acceptor + Oxygen <=> all-trans-Neurosporene + 2 H2O + Acceptor (R04798, EC 1.3.5.6). Catalysed by zeta-carotene desaturase: zds.
all-trans-Neurosporene <=> Lycopene. all-trans-Neurosporene + Reduced acceptor + Oxygen <=> Lycopene + Acceptor + 2 H2O (R04800, EC 1.3.5.6). Catalysed by zeta-carotene desaturase: zds.
Isochorismate <=> 2-Succinyl-5-enolpyruvyl-6-hydroxy-3-cyclohexene-1-carboxylate. Isochorismate + 2-Oxoglutarate <=> 2-Succinyl-5-enolpyruvyl-6-hydroxy-3-cyclohexene-1-carboxylate + CO2 (R08165, EC 2.2.1.9). Catalysed by 2-succinyl-5-enolpyruvyl-6-hydroxy-3-cyclohexene-1-carboxylate synthase: DP114_23500.
2-Succinyl-5-enolpyruvyl-6-hydroxy-3-cyclohexene-1-carboxylate <=> (1R,6R)-6-Hydroxy-2-succinylcyclohexa-2,4-diene-1-carboxylate. 2-Succinyl-5-enolpyruvyl-6-hydroxy-3-cyclohexene-1-carboxylate <=> (1R,6R)-6-Hydroxy-2-succinylcyclohexa-2,4-diene-1-carboxylate + Pyruvate (R08166, EC 4.2.99.20). Catalysed by 2-succinyl-6-hydroxy-2,4-cyclohexadiene-1-carboxylate synthase: menH (DP114_07160).
(1R,6R)-6-Hydroxy-2-succinylcyclohexa-2,4-diene-1-carboxylate <=> 2-Succinylbenzoate. 2-Succinylbenzoate + H2O <=> (1R,6R)-6-Hydroxy-2-succinylcyclohexa-2,4-diene-1-carboxylate (R04031, EC 4.2.1.113). Catalysed by o-succinylbenzoate synthase: DP114_28135.
2-Succinylbenzoate <=> 2-Succinylbenzoyl-CoA. ATP + 2-Succinylbenzoate + CoA <=> AMP + Diphosphate + 2-Succinylbenzoyl-CoA (R04030, EC 6.2.1.26). Catalysed by o-succinylbenzoate---CoA ligase: DP114_28140.
(R)-2,3-Dihydroxy-3-methylbutanoate <=> 3-Methyl-2-oxobutanoic acid. (R)-2,3-Dihydroxy-3-methylbutanoate <=> 3-Methyl-2-oxobutanoic acid + H2O (R04441, EC 4.2.1.9). Catalysed by dihydroxy-acid dehydratase: DP114_11425.
(R)-2,3-Dihydroxy-3-methylpentanoate <=> (S)-3-Methyl-2-oxopentanoic acid. (R)-2,3-Dihydroxy-3-methylpentanoate <=> (S)-3-Methyl-2-oxopentanoic acid + H2O (R05070, EC 4.2.1.9). Catalysed by dihydroxy-acid dehydratase: DP114_11425.
1-(5-Phospho-D-ribosyl)-ATP <=> Phosphoribosyl-AMP. 1-(5-Phospho-D-ribosyl)-ATP + H2O <=> Phosphoribosyl-AMP + Diphosphate (R04035, EC 3.6.1.31). Catalysed by phosphoribosyl-AMP cyclohydrolase / phosphoribosyl-ATP pyrophosphohydrolase: DP114_16390.
Phosphoribosyl-AMP <=> 5-(5-Phospho-D-ribosylaminoformimino)-1-(5-phosphoribosyl)-imidazole-4-carboxamide. Phosphoribosyl-AMP + H2O <=> 5-(5-Phospho-D-ribosylaminoformimino)-1-(5-phosphoribosyl)-imidazole-4-carboxamide (R04037, EC 3.5.4.19). Catalysed by phosphoribosyl-AMP cyclohydrolase / phosphoribosyl-ATP pyrophosphohydrolase: DP114_16390.
3-(Imidazol-4-yl)-2-oxopropyl phosphate <=> L-Histidinol phosphate. L-Histidinol phosphate + 2-Oxoglutarate <=> 3-(Imidazol-4-yl)-2-oxopropyl phosphate + L-Glutamate (R03243, EC 2.6.1.9). Catalysed by histidinol-phosphate aminotransferase: hisC (DP114_12360).
L-Histidinol <=> L-Histidinal. L-Histidinol + NAD+ <=> L-Histidinal + NADH + H+ (R03012, EC 1.1.1.23). Catalysed by histidinol dehydrogenase: hisD (DP114_07100).
L-Histidinal <=> L-Histidine. L-Histidinal + H2O + NAD+ <=> L-Histidine + NADH + H+ (R01163, EC 1.1.1.23). Catalysed by histidinol dehydrogenase: hisD.
(S)-4-Amino-5-oxopentanoate <=> 5-Aminolevulinate. 5-Aminolevulinate <=> (S)-4-Amino-5-oxopentanoate (R02272, EC 5.4.3.8). Catalysed by glutamate-1-semialdehyde 2,1-aminomutase: hemL (DP114_16380).
Hydroxymethylbilane <=> Uroporphyrinogen III. Hydroxymethylbilane <=> Uroporphyrinogen III + H2O (R03165, EC 4.2.1.75). Catalysed by uroporphyrinogen III methyltransferase / synthase: cobA (DP114_06250).
Coproporphyrinogen III <=> Protoporphyrinogen IX. Coproporphyrinogen III + 2 S-Adenosyl-L-methionine <=> Protoporphyrinogen IX + 2 CO2 + 2 L-Methionine + 2 5'-Deoxyadenosine (R06895, EC 1.3.98.3). Catalysed by oxygen-independent coproporphyrinogen III oxidase: hemN (DP114_25620).
D-Ribulose 1,5-bisphosphate <=> 2-Phosphoglycolate + 3-Phospho-D-glycerate. D-Ribulose 1,5-bisphosphate + Oxygen <=> 3-Phospho-D-glycerate + 2-Phosphoglycolate (R03140, EC 4.1.1.39). Catalysed by ribulose-bisphosphate carboxylase large chain: rbcL (DP114_21770); ribulose-bisphosphate carboxylase small chain: DP114_21780.
2-Phosphoglycolate <=> Glycolate. 2-Phosphoglycolate + H2O <=> Glycolate + Orthophosphate (R01334, EC 3.1.3.18). Catalysed by phosphoglycolate phosphatase: DP114_00545.
Glycolate + Oxygen <=> Glyoxylate + Hydrogen peroxide (R00475, EC 1.1.3.15). Catalysed by glycolate dehydrogenase FAD-linked subunit: glcD (DP114_00630).
Glycine <=> L-Serine. 5,10-Methylenetetrahydrofolate + Glycine + H2O <=> Tetrahydrofolate + L-Serine (R00945, EC 2.1.2.1). Catalysed by glycine hydroxymethyltransferase: glyA (DP114_03625).
D-Glycerate <=> 3-Phospho-D-glycerate. ATP + D-Glycerate <=> ADP + 3-Phospho-D-glycerate (R01514, EC 2.7.1.31). Catalysed by D-glycerate 3-kinase: DP114_23185.
Glycine <=> Ammonia. Glycine + Tetrahydrofolate + NAD+ <=> 5,10-Methylenetetrahydrofolate + Ammonia + CO2 + NADH + H+ (R01221, EC 1.4.1.27). Catalysed by dihydrolipoyl dehydrogenase: lpdA (DP114_27675); glycine cleavage system T protein (aminomethyltransferase): gcvT (DP114_15150); glycine cleavage system H protein: gcvH (DP114_15145).
L-Proline <=> L-Prolyl-[pcp]. L-Proline + Peptidyl-carrier protein + ATP <=> L-Prolyl-[pcp] + AMP + Diphosphate (R06746, EC 6.2.1.53). Catalysed by L-proline---[L-prolyl-carrier protein] ligase: DP114_33455.
GTP <=> 2,5-Diamino-6-(5-phospho-D-ribosylamino)pyrimidin-4(3H)-one. GTP + 4 H2O <=> Formate + 2,5-Diamino-6-(5-phospho-D-ribosylamino)pyrimidin-4(3H)-one + 2 Orthophosphate (R00425, EC 3.5.4.25). Catalysed by 3,4-dihydroxy 2-butanone 4-phosphate synthase / GTP cyclohydrolase II: DP114_31680.
2,5-Diamino-6-(5-phospho-D-ribosylamino)pyrimidin-4(3H)-one <=> 5-Amino-6-(5'-phosphoribosylamino)uracil. 2,5-Diamino-6-(5-phospho-D-ribosylamino)pyrimidin-4(3H)-one + H2O <=> 5-Amino-6-(5'-phosphoribosylamino)uracil + Ammonia (R03459, EC 3.5.4.26). Catalysed by diaminohydroxyphosphoribosylaminopyrimidine deaminase / 5-amino-6-(5-phosphoribosylamino)uracil reductase: ribD (DP114_08355).
5-Amino-6-(5'-phosphoribosylamino)uracil <=> 5-Amino-6-(5'-phospho-D-ribitylamino)uracil. 5-Amino-6-(5'-phospho-D-ribitylamino)uracil + NADP+ <=> 5-Amino-6-(5'-phosphoribosylamino)uracil + NADPH + H+ (R03458, EC 1.1.1.193). Catalysed by diaminohydroxyphosphoribosylaminopyrimidine deaminase / 5-amino-6-(5-phosphoribosylamino)uracil reductase: ribD.
D-Ribulose 5-phosphate <=> L-3,4-Dihydroxybutan-2-one 4-phosphate. D-Ribulose 5-phosphate <=> L-3,4-Dihydroxybutan-2-one 4-phosphate + Formate (R07281, EC 4.1.99.12). Catalysed by 3,4-dihydroxy 2-butanone 4-phosphate synthase / GTP cyclohydrolase II: DP114_31680.
4-Hydroxybenzoate + all-trans-Polyprenyl diphosphate <=> 4-Hydroxy-3-polyprenylbenzoate. all-trans-Polyprenyl diphosphate + 4-Hydroxybenzoate <=> 4-Hydroxy-3-polyprenylbenzoate + Diphosphate (R05000, EC 2.5.1.39). Catalysed by 4-hydroxybenzoate polyprenyltransferase: ubiA (DP114_02420).
2-C-Methyl-D-erythritol 4-phosphate <=> 4-(Cytidine 5'-diphospho)-2-C-methyl-D-erythritol. 2-C-Methyl-D-erythritol 4-phosphate + CTP <=> 4-(Cytidine 5'-diphospho)-2-C-methyl-D-erythritol + Diphosphate (R05633, EC 2.7.7.60). Catalysed by 2-C-methyl-D-erythritol 4-phosphate cytidylyltransferase: DP114_31880.
Uroporphyrinogen III <=> Precorrin 2. 2 S-Adenosyl-L-methionine + Uroporphyrinogen III <=> 2 S-Adenosyl-L-homocysteine + Precorrin 2 (R03194, EC 2.1.1.107). Catalysed by uroporphyrin-III C-methyltransferase: cobA (DP114_21480); uroporphyrinogen III methyltransferase / synthase: cobA.
Indoleglycerol phosphate <=> Indole. Indoleglycerol phosphate <=> Indole + D-Glyceraldehyde 3-phosphate (R02340, EC 4.2.1.20). Catalysed by tryptophan synthase alpha chain: DP114_13185; tryptophan synthase beta chain: DP114_28710.
4-Phospho-L-aspartate <=> L-Aspartate 4-semialdehyde. L-Aspartate 4-semialdehyde + Orthophosphate + NADP+ <=> 4-Phospho-L-aspartate + NADPH + H+ (R02291, EC 1.2.1.11). Catalysed by aspartate-semialdehyde dehydrogenase: DP114_32505.
2,3,4,5-Tetrahydrodipicolinate <=> LL-2,6-Diaminoheptanedioate. LL-2,6-Diaminoheptanedioate + 2-Oxoglutarate <=> 2,3,4,5-Tetrahydrodipicolinate + L-Glutamate + H2O (R07613, EC 2.6.1.83). Catalysed by LL-diaminopimelate aminotransferase: DP114_05015.
meso-2,6-Diaminoheptanedioate <=> L-Lysine. meso-2,6-Diaminoheptanedioate <=> L-Lysine + CO2 (R00451, EC 4.1.1.20). Catalysed by diaminopimelate decarboxylase: lysA (DP114_00870).
Citrate <=> cis-Aconitate. Citrate <=> cis-Aconitate + H2O (R01325, EC 4.2.1.3). Catalysed by aconitate hydratase 2 / 2-methylisocitrate dehydratase: acnB (DP114_23270).
cis-Aconitate <=> Isocitrate. Isocitrate <=> cis-Aconitate + H2O (R01900, EC 4.2.1.3). Catalysed by aconitate hydratase 2 / 2-methylisocitrate dehydratase: acnB.
(S)-Malate <=> Oxaloacetate. (S)-Malate + NAD+ <=> Oxaloacetate + NADH + H+ (R00342, EC 1.1.1.37). Catalysed by malate dehydrogenase: mdh (DP114_07580).
Maltodextrin <=> 1-alpha-D-[(1->4)-alpha-D-Glucosyl](n-1)-alpha-D-glucopyranoside (R01824, EC 5.4.99.15). Catalysed by (1->4)-alpha-D-glucan 1-alpha-D-glucosylmutase: treY (DP114_13820).
L-Serine <=> O-Acetyl-L-serine. L-Serine + Acetyl-CoA <=> O-Acetyl-L-serine + CoA (R00586, EC 2.3.1.30). Catalysed by serine O-acetyltransferase: cysE (DP114_08655), DP114_18640.
Chromopyrrolate <=> K-252c. Chromopyrrolate + 2 Oxygen + 2 NADH + 3 H+ <=> K-252c + 2 CO2 + 3 H2O + 2 NAD+ (R11121, EC 1.13.12.-). Catalysed by cytochrome P450 StaP: DP114_13225.
1-(2-Carboxyphenylamino)-1-deoxy-D-ribulose 5-phosphate <=> Indoleglycerol phosphate. 1-(2-Carboxyphenylamino)-1-deoxy-D-ribulose 5-phosphate <=> Indoleglycerol phosphate + CO2 + H2O (R03508, EC 4.1.1.48). Catalysed by indole-3-glycerol phosphate synthase: DP114_13180.
Indoleglycerol phosphate <=> L-Tryptophan. L-Serine + Indoleglycerol phosphate <=> L-Tryptophan + D-Glyceraldehyde 3-phosphate + H2O (R02722, EC 4.2.1.20). Catalysed by tryptophan synthase alpha chain: DP114_13185; tryptophan synthase beta chain: DP114_28710.
3-Methyl-2-oxobutanoic acid <=> 2-Dehydropantoate. 5,10-Methylenetetrahydrofolate + 3-Methyl-2-oxobutanoic acid + H2O <=> Tetrahydrofolate + 2-Dehydropantoate (R01226, EC 2.1.2.11). Catalysed by 3-methyl-2-oxobutanoate hydroxymethyltransferase: panB (DP114_19430).
L-Aspartate <=> beta-Alanine. L-Aspartate <=> beta-Alanine + CO2 (R00489, EC 4.1.1.11). Catalysed by aspartate 1-decarboxylase: DP114_15590.
Chorismate <=> Prephenate (R01715, EC 5.4.99.5). Catalysed by chorismate mutase: aroH (DP114_03405).
Phenylpyruvate <=> L-Phenylalanine. L-Phenylalanine + 2-Oxoglutarate <=> Phenylpyruvate + L-Glutamate (R00694, EC 2.6.1.9). Catalysed by histidinol-phosphate aminotransferase: hisC.
L-Arogenate <=> L-Tyrosine. L-Arogenate + NADP+ <=> L-Tyrosine + CO2 + NADPH + H+ (R00733, EC 1.3.1.78). Catalysed by arogenate dehydrogenase (NADP+): DP114_14640.
L-Histidine => Hercynine. L-Histidine + 3 S-Adenosyl-L-methionine + H+ <=> Hercynine + 3 S-Adenosyl-L-homocysteine (R01169, EC 2.1.1.44). Catalysed by L-histidine Nalpha-methyltransferase: egtD (DP114_25610).
Acyl-carrier protein + Malonyl-CoA <=> Malonyl-[acyl-carrier protein]. Malonyl-CoA + Acyl-carrier protein <=> CoA + Malonyl-[acyl-carrier protein] (R01626, EC 2.3.1.39). Catalysed by [acyl-carrier-protein] S-malonyltransferase: fabD (DP114_28355).
Acetyl-CoA <=> Malonyl-CoA. ATP + Acetyl-CoA + HCO3- <=> ADP + Orthophosphate + Malonyl-CoA (R00742, EC 6.4.1.2). Catalysed by acetyl-CoA carboxylase, biotin carboxylase subunit: accC (DP114_07395).
Acetate <=> Acetyl-CoA. ATP + Acetate + CoA <=> AMP + Diphosphate + Acetyl-CoA (R00235, EC 6.2.1.1). Catalysed by acetyl-CoA synthetase: acs (DP114_30160).
cis-beta-D-Glucosyl-2-hydroxycinnamate <=> cis-2-Hydroxycinnamate. cis-beta-D-Glucosyl-2-hydroxycinnamate + H2O <=> cis-2-Hydroxycinnamate + D-Glucose (R04998, EC 3.2.1.21). Catalysed by beta-glucosidase: DP114_14125.
Malonyl-CoA <=> Dodecanoyl-[acyl-carrier protein]. Malonyl-CoA + Acetyl-CoA <=> Dodecanoyl-[acyl-carrier protein] (R11671). Catalysed by 3-oxoacyl-[acyl-carrier protein] reductase: DP114_31000; enoyl-[acyl-carrier protein] reductase I: DP114_24075; [acyl-carrier-protein] S-malonyltransferase: fabD.
Pyruvate <=> Phosphoenolpyruvate. ATP + Pyruvate <=> ADP + Phosphoenolpyruvate (R00200, EC 2.7.1.40). Catalysed by pyruvate kinase: pyk (DP114_02730).
Pyruvate <=> Acetyl-CoA. Pyruvate + CoA + NAD+ <=> Acetyl-CoA + CO2 + NADH + H+ (R00209, EC 1.2.1.104). Catalysed by pyruvate dehydrogenase E1 component subunit alpha: pdhA (DP114_06550); dihydrolipoyl dehydrogenase: lpdA; pyruvate dehydrogenase E2 component (dihydrolipoyllysine-residue acetyltransferase): DP114_08275.
Sinapyl alcohol <=> Syringyl lignin (R03919, EC 1.11.1.21). Catalysed by catalase-peroxidase: katG (DP114_11065).
L-Tyrosine <=> 3-(4-Hydroxyphenyl)pyruvate. L-Tyrosine + 2-Oxoglutarate <=> 3-(4-Hydroxyphenyl)pyruvate + L-Glutamate (R00734, EC 2.6.1.9). Catalysed by histidinol-phosphate aminotransferase: hisC.
Coniferyl alcohol <=> Guaiacyl lignin (R02596, EC 1.11.1.21). Catalysed by catalase-peroxidase: katG.
4-Coumaryl alcohol <=> p-Hydroxyphenyl lignin (R04007, EC 1.11.1.21). Catalysed by catalase-peroxidase: katG.
Geranylgeranyl diphosphate <=> Phytyl diphosphate. Geranylgeranyl diphosphate + 3 H+ + 3 NADPH <=> Phytyl diphosphate + 3 NADP+ (R02063, EC 1.3.1.83). Catalysed by geranylgeranyl diphosphate/geranylgeranyl-bacteriochlorophyllide a reductase: chlP (DP114_18890).
Geranylgeranyl diphosphate <=> all-trans-Nonaprenyl diphosphate. Geranylgeranyl diphosphate + 5 Isopentenyl diphosphate <=> all-trans-Nonaprenyl diphosphate + 5 Diphosphate (R09251, EC 2.5.1.85). Catalysed by all-trans-nonaprenyl-diphosphate synthase: sds (DP114_08300).
N6-(Delta2-Isopentenyl)-adenine <=> Adenine. N6-(Delta2-Isopentenyl)-adenine + H2O + Acceptor <=> Adenine + 3-Methyl-2-butenal + Reduced acceptor (R05708, EC 1.5.99.12). Catalysed by cytokinin dehydrogenase: DP114_05215.
2-Oxoglutarate <=> Succinyl-CoA. 2-Oxoglutarate + CoA + NAD+ <=> Succinyl-CoA + CO2 + NADH + H+ (R08549, EC 1.2.1.105). Catalysed by dihydrolipoyl dehydrogenase: lpdA.
L-Glutamate <=> L-Glutamyl 5-phosphate. ATP + L-Glutamate <=> ADP + L-Glutamyl 5-phosphate (R00239, EC 2.7.2.11). Catalysed by glutamate 5-kinase: proB (DP114_02285).
N-Acetyl-L-glutamate <=> N-Acetyl-L-glutamate 5-phosphate. ATP + N-Acetyl-L-glutamate <=> ADP + N-Acetyl-L-glutamate 5-phosphate (R02649, EC 2.7.2.8). Catalysed by acetylglutamate kinase: argB (DP114_04515).
Protoporphyrin <=> Magnesium protoporphyrin. ATP + Protoporphyrin + Magnesium cation + H2O <=> ADP + Orthophosphate + Magnesium protoporphyrin + 2 H+ (R03877, EC 6.6.1.1). Catalysed by magnesium chelatase subunit H: bchH (DP114_20950); magnesium chelatase subunit D: bchD (DP114_09780); magnesium chelatase subunit I: bchI (DP114_13935).
Magnesium protoporphyrin monomethyl ester <=> 13(1)-Hydroxy-magnesium-protoporphyrin IX 13-monomethyl ester. Magnesium protoporphyrin monomethyl ester + NADPH + H+ + Oxygen <=> 13(1)-Hydroxy-magnesium-protoporphyrin IX 13-monomethyl ester + NADP+ + H2O (R06265, EC 1.14.13.81). Catalysed by magnesium-protoporphyrin IX monomethyl ester (oxidative) cyclase: acsF (DP114_24750), acsF (DP114_25630).
13(1)-Hydroxy-magnesium-protoporphyrin IX 13-monomethyl ester <=> 13(1)-Oxo-magnesium-protoporphyrin IX 13-monomethyl ester. 13(1)-Hydroxy-magnesium-protoporphyrin IX 13-monomethyl ester + NADPH + H+ + Oxygen <=> 13(1)-Oxo-magnesium-protoporphyrin IX 13-monomethyl ester + NADP+ + 2 H2O (R06266, EC 1.14.13.81). Catalysed by magnesium-protoporphyrin IX monomethyl ester (oxidative) cyclase: acsF.
13(1)-Oxo-magnesium-protoporphyrin IX 13-monomethyl ester <=> Divinylprotochlorophyllide. 13(1)-Oxo-magnesium-protoporphyrin IX 13-monomethyl ester + NADPH + H+ + Oxygen <=> Divinylprotochlorophyllide + NADP+ + 2 H2O (R06267, EC 1.14.13.81). Catalysed by magnesium-protoporphyrin IX monomethyl ester (oxidative) cyclase: acsF.
Heme <=> Heme O. Heme + H2O + trans,trans-Farnesyl diphosphate <=> Heme O + Diphosphate (R07411, EC 2.5.1.141). Catalysed by heme o synthase: DP114_11120.
3-Phospho-D-glycerate <=> 3-Phospho-D-glyceroyl phosphate. ATP + 3-Phospho-D-glycerate <=> ADP + 3-Phospho-D-glyceroyl phosphate (R01512, EC 2.7.2.3). Catalysed by phosphoglycerate kinase: pgk (DP114_24885).
L-Serine <=> Pyruvate. L-Serine <=> Pyruvate + Ammonia (R00220, EC 4.3.1.19). Catalysed by threonine dehydratase: ilvA (DP114_15900).
L-Homocysteine <=> L-Methionine. 5-Methyltetrahydrofolate + L-Homocysteine <=> Tetrahydrofolate + L-Methionine (R00946, EC 2.1.1.13). Catalysed by 5-methyltetrahydrofolate--homocysteine methyltransferase: metH (DP114_31670).
L-Homocysteine <=> L-Methionine. 5-Methyltetrahydropteroyltri-L-glutamate + L-Homocysteine <=> Tetrahydropteroyltri-L-glutamate + L-Methionine (R04405, EC 2.1.1.14). Catalysed by 5-methyltetrahydropteroyltriglutamate--homocysteine methyltransferase: DP114_20130.
Ammonia <=> L-Glutamine. L-Glutamine + H2O <=> L-Glutamate + Ammonia (R00256, EC 3.5.1.2, 6.3.5.5). Catalysed by glutaminase: DP114_30485; carbamoyl-phosphate synthase large subunit: carB.
L-Proline <=> (S)-1-Pyrroline-5-carboxylate. L-Proline + NAD+ <=> (S)-1-Pyrroline-5-carboxylate + NADH + H+ (R01248, EC 1.5.1.2). Catalysed by pyrroline-5-carboxylate reductase: proC (DP114_06440), proC (DP114_18700).
L-Proline <=> (S)-1-Pyrroline-5-carboxylate. L-Proline + NADP+ <=> (S)-1-Pyrroline-5-carboxylate + NADPH + H+ (R01251, EC 1.5.1.2). Catalysed by pyrroline-5-carboxylate reductase: proC.
L-Proline <=> (S)-1-Pyrroline-5-carboxylate. L-Proline + Quinone <=> (S)-1-Pyrroline-5-carboxylate + Hydroquinone (R01253, EC 1.5.5.2). Catalysed by RHH-type transcriptional regulator, proline utilization regulon repressor / proline dehydrogenase / delta 1-pyrroline-5-carboxylate dehydrogenase: pruA (DP114_16170).
ATP + Glycerol <=> ADP + sn-Glycerol 3-phosphate (R00847, EC 2.7.1.30). Catalysed by glycerol kinase: glpK (DP114_18030).
L-Ornithine <=> L-Glutamate 5-semialdehyde. L-Ornithine + 2-Oxoglutarate <=> L-Glutamate 5-semialdehyde + L-Glutamate (R00667, EC 2.6.1.13). Catalysed by ornithine--oxo-acid transaminase: rocD (DP114_24915).
N-Acetyl-L-glutamate 5-semialdehyde <=> N-Acetyl-L-glutamate 5-phosphate. N-Acetyl-L-glutamate 5-semialdehyde + Orthophosphate + NADP+ <=> N-Acetyl-L-glutamate 5-phosphate + NADPH + H+ (R03443, EC 1.2.1.38). Catalysed by N-acetyl-gamma-glutamyl-phosphate reductase: argC (DP114_07410).
sn-Glycerol 3-phosphate <=> 1-Acyl-sn-glycerol 3-phosphate. Acyl phosphate + sn-Glycerol 3-phosphate <=> 1-Acyl-sn-glycerol 3-phosphate + Orthophosphate (R12241, EC 2.3.1.275). Catalysed by acyl phosphate:glycerol-3-phosphate acyltransferase: plsY (DP114_03375).
D-Ribulose 5-phosphate <=> D-Xylulose 5-phosphate (R01529, EC 5.1.3.1). Catalysed by ribulose-phosphate 3-epimerase: DP114_07255.
D-Fructose 6-phosphate <=> D-Fructose 1,6-bisphosphate. ATP + D-Fructose 6-phosphate <=> ADP + D-Fructose 1,6-bisphosphate (R00756, EC 2.7.1.11). Catalysed by ATP-dependent phosphofructokinase / diphosphate-dependent phosphofructokinase: DP114_19875.
D-Fructose 1,6-bisphosphate <=> Glycerone phosphate + D-Glyceraldehyde 3-phosphate (R01068, EC 4.1.2.13). Catalysed by fructose-bisphosphate aldolase, class II: fba (DP114_06565); fructose-bisphosphate aldolase, class I: DP114_01560.
D-Glyceraldehyde 3-phosphate <=> 3-Phospho-D-glyceroyl phosphate. D-Glyceraldehyde 3-phosphate + Orthophosphate + NAD+ <=> 3-Phospho-D-glyceroyl phosphate + NADH + H+ (R01061, EC 1.2.1.12, 1.2.1.59). Catalysed by glyceraldehyde 3-phosphate dehydrogenase (phosphorylating): gap (DP114_18670); glyceraldehyde-3-phosphate dehydrogenase (NAD(P)+) (phosphorylating): gap (DP114_30505).
D-Glyceraldehyde 3-phosphate <=> 3-Phospho-D-glyceroyl phosphate. D-Glyceraldehyde 3-phosphate + Orthophosphate + NADP+ <=> 3-Phospho-D-glyceroyl phosphate + NADPH + H+ (R01063, EC 1.2.1.59). Catalysed by glyceraldehyde-3-phosphate dehydrogenase (NAD(P)+) (phosphorylating): gap.
D-Glyceraldehyde 3-phosphate + D-Fructose 6-phosphate <=> D-Erythrose 4-phosphate + D-Xylulose 5-phosphate. D-Fructose 6-phosphate + D-Glyceraldehyde 3-phosphate <=> D-Erythrose 4-phosphate + D-Xylulose 5-phosphate (R01067, EC 2.2.1.1). Catalysed by transketolase: tkt (DP114_01590), tkt (DP114_26840).
D-Glyceraldehyde 3-phosphate + Sedoheptulose 7-phosphate <=> D-Xylulose 5-phosphate + D-Ribose 5-phosphate. Sedoheptulose 7-phosphate + D-Glyceraldehyde 3-phosphate <=> D-Ribose 5-phosphate + D-Xylulose 5-phosphate (R01641, EC 2.2.1.1). Catalysed by transketolase: tkt.
D-Fructose 6-phosphate <=> D-Fructose 1,6-bisphosphate. D-Fructose 1,6-bisphosphate + H2O <=> D-Fructose 6-phosphate + Orthophosphate (R00762, EC 3.1.3.11). Catalysed by fructose-1,6-bisphosphatase II / sedoheptulose-1,7-bisphosphatase: glpX (DP114_06675).
D-Fructose 6-phosphate <=> D-Fructose 1,6-bisphosphate. Diphosphate + D-Fructose 6-phosphate <=> Orthophosphate + D-Fructose 1,6-bisphosphate (R00764, EC 2.7.1.90). Catalysed by ATP-dependent phosphofructokinase / diphosphate-dependent phosphofructokinase: DP114_19875.
2-Oxoadipate <=> Glutaryl-CoA. 2-Oxoadipate + CoA + NAD+ <=> Glutaryl-CoA + CO2 + NADH + H+ (R01933, EC 1.2.1.-). Catalysed by dihydrolipoyl dehydrogenase: lpdA.
Indole <=> L-Tryptophan. L-Serine + Indole <=> L-Tryptophan + H2O (R00674, EC 4.2.1.20). Catalysed by tryptophan synthase alpha chain: DP114_13185; tryptophan synthase beta chain: DP114_28710.
Agmatine <=> Putrescine. Agmatine + H2O <=> Putrescine + Urea (R01157, EC 3.5.3.11). Catalysed by agmatinase: DP114_16795.
(S)-Malate <=> Fumarate. (S)-Malate <=> Fumarate + H2O (R01082, EC 4.2.1.2). Catalysed by fumarate hydratase, class II: fumC (DP114_01855).
D-Glucono-1,5-lactone 6-phosphate <=> 6-Phospho-D-gluconate. D-Glucono-1,5-lactone 6-phosphate + H2O <=> 6-Phospho-D-gluconate (R02035, EC 3.1.1.31). Catalysed by 6-phosphogluconolactonase: pgl (DP114_01555), pgl (DP114_29245).
D-Gluconic acid <=> 6-Phospho-D-gluconate. ATP + D-Gluconic acid <=> ADP + 6-Phospho-D-gluconate (R01737, EC 2.7.1.12). Catalysed by gluconokinase: DP114_30650.
2'-N-Acetylparomamine <=> Paromamine. 2'-N-Acetylparomamine + H2O <=> Paromamine + Acetate (R08895, EC 3.5.1.112). Catalysed by 2'-N-acetylparomamine deacetylase / 2'''-acetyl-6'''-hydroxyneomycin deacetylase: DP114_09560.
Starch <=> D-Glucose 1-phosphate. Starch + Orthophosphate <=> Amylose + D-Glucose 1-phosphate (R02111, EC 2.4.1.1). Catalysed by glycogen phosphorylase: DP114_17900; 4-alpha-glucanotransferase: malQ (DP114_03780).
Starch <=> Maltose + Dextrin. Starch <=> Dextrin + Maltose (R02112, EC 3.2.1.133). Catalysed by cyclomaltodextrinase / maltogenic alpha-amylase / neopullulanase: DP114_22260.
Maltodextrin <=> Maltose. Maltodextrin + H2O <=> Maltose (R11262, EC 3.2.1.133). Catalysed by cyclomaltodextrinase / maltogenic alpha-amylase / neopullulanase: DP114_22260.
L-Threonine <=> 2-Oxobutanoate. L-Threonine <=> 2-Oxobutanoate + Ammonia (R00996, EC 4.3.1.19). Catalysed by threonine dehydratase: ilvA.
Geranyl diphosphate <=> all-trans-Nonaprenyl diphosphate. Geranyl diphosphate + 7 Isopentenyl diphosphate <=> all-trans-Nonaprenyl diphosphate + 7 Diphosphate (R09250, EC 2.5.1.84). Catalysed by all-trans-nonaprenyl-diphosphate synthase: sds.
Aminofructose 6-phosphate <=> Iminoerythrose 4-phosphate. Aminofructose 6-phosphate + D-Ribose 5-phosphate <=> Iminoerythrose 4-phosphate + Sedoheptulose 7-phosphate (R06590, EC 2.2.1.1). Catalysed by transketolase: tkt.
IMP <=> 1-(5'-Phosphoribosyl)-5-formamido-4-imidazolecarboxamide. IMP + H2O <=> 1-(5'-Phosphoribosyl)-5-formamido-4-imidazolecarboxamide (R01127, EC 3.5.4.10). Catalysed by phosphoribosylaminoimidazolecarboxamide formyltransferase / IMP cyclohydrolase: purH (DP114_23845).
Xanthosine 5'-phosphate <=> Xanthosine. Xanthosine 5'-phosphate + H2O <=> Xanthosine + Orthophosphate (R02719, EC 3.1.3.5). Catalysed by 5'/3'-nucleotidase: DP114_30815.
L-Asparagine <=> L-Aspartate. L-Asparagine + H2O <=> L-Aspartate + Ammonia (R00485, EC 3.5.1.1). Catalysed by L-asparaginase: DP114_25960.
Sulfate <=> Adenylyl sulfate. ATP + Sulfate <=> Diphosphate + Adenylyl sulfate (R00529, EC 2.7.7.4). Catalysed by sulfate adenylyltransferase: sat (DP114_26455).
L-Asparagine <=> L-Aspartate. ATP + L-Aspartate + L-Glutamine + H2O <=> AMP + Diphosphate + L-Asparagine + L-Glutamate (R00578, EC 6.3.5.4). Catalysed by asparagine synthase (glutamine-hydrolysing): DP114_16775.
Ethanol <=> Acetaldehyde. Ethanol + NAD+ <=> Acetaldehyde + NADH + H+ (R00754, EC 1.1.1.1). Catalysed by S-(hydroxymethyl)glutathione dehydrogenase / alcohol dehydrogenase: DP114_20235.
Prunasin <=> Mandelonitrile. Prunasin + H2O <=> Mandelonitrile + D-Glucose (R02558, EC 3.2.1.21). Catalysed by beta-glucosidase: DP114_14125.
Prunasin <=> Amygdalin. Prunasin + D-Glucose <=> Amygdalin + H2O (R02985, EC 3.2.1.21). Catalysed by beta-glucosidase: DP114_14125.
Aminoimidazole ribotide <=> 5-Carboxyamino-1-(5-phospho-D-ribosyl)imidazole. ATP + Aminoimidazole ribotide + HCO3- <=> ADP + Orthophosphate + 5-Carboxyamino-1-(5-phospho-D-ribosyl)imidazole (R07404, EC 6.3.4.18). Catalysed by 5-(carboxyamino)imidazole ribonucleotide synthase: DP114_29935.
5-Carboxyamino-1-(5-phospho-D-ribosyl)imidazole <=> 1-(5-Phospho-D-ribosyl)-5-amino-4-imidazolecarboxylate (R07405, EC 5.4.99.18). Catalysed by 5-(carboxyamino)imidazole ribonucleotide mutase: purE (DP114_20790).
1-(5'-Phosphoribosyl)-5-amino-4-imidazolecarboxamide <=> 1-(5'-Phosphoribosyl)-5-formamido-4-imidazolecarboxamide. 10-Formyltetrahydrofolate + 1-(5'-Phosphoribosyl)-5-amino-4-imidazolecarboxamide <=> Tetrahydrofolate + 1-(5'-Phosphoribosyl)-5-formamido-4-imidazolecarboxamide (R04560, EC 2.1.2.3). Catalysed by phosphoribosylaminoimidazolecarboxamide formyltransferase / IMP cyclohydrolase: purH.
5'-Phosphoribosylglycinamide <=> 5'-Phosphoribosyl-N-formylglycinamide. Formate + ATP + 5'-Phosphoribosylglycinamide <=> ADP + Orthophosphate + 5'-Phosphoribosyl-N-formylglycinamide (R06974, EC 6.3.1.21). Catalysed by phosphoribosylglycinamide formyltransferase 2: purT (DP114_16300).
Chlorophyllide <=> Chlorophyll a. Chlorophyllide + Phytyl diphosphate <=> Chlorophyll a + Diphosphate (R06284, EC 2.5.1.62). Catalysed by chlorophyll/bacteriochlorophyll a synthase: chlG (DP114_00725).
Chlorophyllide b <=> Chlorophyll b. Chlorophyllide b + Phytyl diphosphate <=> Chlorophyll b + Diphosphate (R09067, EC 2.5.1.62). Catalysed by chlorophyll/bacteriochlorophyll a synthase: chlG.
Bacteriochlorophyllide a <=> Geranylgeranyl bacteriochlorophyllide a. Geranylgeranyl diphosphate + Bacteriochlorophyllide a <=> Geranylgeranyl bacteriochlorophyllide a + Diphosphate (R11514, EC 2.5.1.133). Catalysed by chlorophyll/bacteriochlorophyll a synthase: chlG.
Diplopterol <=> Squalene. Squalene + H2O <=> Diplopterol (R07323, EC 4.2.1.129). Catalysed by squalene-hopene/tetraprenyl-beta-curcumene cyclase: shc (DP114_15255).
2'''-N-Acetyl-6'''-deamino-6'''-hydroxyneomycin C <=> 6'''-Deamino-6'''-hydroxyneomycin C. 2'''-N-Acetyl-6'''-deamino-6'''-hydroxyneomycin C + H2O <=> 6'''-Deamino-6'''-hydroxyneomycin C + Acetate (R08901, EC 3.5.1.113). Catalysed by 2'-N-acetylparomamine deacetylase / 2'''-acetyl-6'''-hydroxyneomycin deacetylase: DP114_09560.
Bacteriochlorophyll a <=> Geranylgeranyl bacteriochlorophyllide a. Bacteriochlorophyll a + 3 NADP+ <=> Geranylgeranyl bacteriochlorophyllide a + 3 NADPH + 3 H+ (R11226, EC 1.3.1.111). Catalysed by geranylgeranyl diphosphate/geranylgeranyl-bacteriochlorophyllide a reductase: chlP.
D-Fructose <=> D-Fructose 6-phosphate. ATP + D-Fructose <=> ADP + D-Fructose 6-phosphate (R00760, EC 2.7.1.4). Catalysed by fructokinase: DP114_28060.
Enzyme N6-(dihydrolipoyl)lysine + NAD+ <=> Enzyme N6-(lipoyl)lysine + NADH + H+ (R07618, EC 1.8.1.4). Catalysed by dihydrolipoyl dehydrogenase: lpdA.

[Other genes on the map]
DP114_01880: pyruvate decarboxylase [K01568; EC 4.1.1.1]
DP114_28365: phosphate acyltransferase PlsX [K03621; EC 2.3.1.274]
hemJ (DP114_02650): protoporphyrinogen IX oxidase [K08973; EC 1.3.99.-]
DP114_28535: hypothetical protein [K19200]

[Modules complete in this genome]
Lysine biosynthesis, DAP aminotransferase pathway, aspartate => lysine (M00527)
Cysteine biosynthesis, serine => cysteine (M00021)
Tryptophan biosynthesis, chorismate => tryptophan (M00023)
Heme biosynthesis, plants and bacteria, glutamate => heme (M00121)
C5 isoprenoid biosynthesis, non-mevalonate pathway (M00096)
Leucine biosynthesis, 2-oxoisovalerate => 2-oxoisocaproate (M00432)
dTDP-L-Rha biosynthesis, Glc-1P => dTDP-L-Rha (M00793)
Ornithine-ammonia cycle (M00978)
